AGORA 1.03 Campylobacter coli JV20: Tetrahydrobiopterin metabolism
Organism: Campylobacter coli JV20
3 reactions and 4 genes.

1. 6, 7-Dihydropteridine Reductase (DHPR), EC 1.5.1.34
   6,7-dihydrobiopterin + proton + Nicotinamide adenine dinucleotide - reduced => Nicotinamide adenine dinucleotide + 5,6,7,8-tetrahydrobiopterin  (cytosol)
   Genes: 864566.3.peg.273 and 864566.3.peg.274 and 864566.3.peg.275

2. GTP Cyclohydrolase I (GTPCI), EC 3.5.4.16
   GTP + Water => 7,8-dihydroneopterin 3-triphosphate(4-) + Formate + proton  (cytosol)
   Genes: 864566.3.peg.1109

3. NADPH:6, 7-Dihydropteridine Oxidoreductase Ec:1.5.1.34 (r0398)
   6,7-dihydrobiopterin + proton + Nicotinamide adenine dinucleotide phosphate - reduced => Nicotinamide adenine dinucleotide phosphate + 5,6,7,8-tetrahydrobiopterin  (cytosol)
   Genes: 864566.3.peg.273 and 864566.3.peg.274 and 864566.3.peg.275